Nucleotide Metabolism in an organism or community that the file does not name
Subsystem of SRR9220087.asm1 (Gibbons-Lab/2021_microbiome_course_data), a genome-scale metabolic model of an organism or community that the file does not name. It holds 18 reactions and 12 genes.
The model file names no subsystems; reactions are grouped by the subsystem or pathway that their identifiers have in BiGG, VMH, KEGG or MetaCyc, so a group may be only a fragment of its pathway.

1. Adenylate kinase (Inorganic triphosphate) (ADK2), EC 2.7.4.3
   AMP + Inorganic triphosphate <-> ADP + Diphosphate  (cytosol)
   Genes: k141_66_62
   MetaNetX MNXR95451

2. Adenylate kinase (Inorganic triphosphate) (ADK2_1)
   AMP + Inorganic triphosphate <-> ADP + Diphosphate  (cytosol)
   Genes: k141_66_62

3. NCAIR synthetase and NCAIR mutase (AIRC4)
   5-amino-1-(5-phospho-D-ribosyl)imidazole + ATP + Bicarbonate -> 5-amino-1-(5-phospho-D-ribosyl)imidazole-4-carboxylate + ADP + H+ + Phosphate  (cytosol)
   Genes: k141_12_31

4. Carbamate kinase (CBMKr2)
   ATP + CO2 + Ammonium -> ADP + Carbamoyl phosphate + 2 H+  (cytosol)
   Genes: k141_28_7

5. CTP synthase  NH3 (CTPS1), EC 6.3.4.2
   ATP + Ammonium + UTP -> ADP + CTP + 2 H+ + Phosphate  (cytosol)
   Genes: k141_13_29
   Rhea 16597, 16598; KEGG R00571; MetaNetX MNXR96944

6. Dihydoorotic acid dehydrogenase NAD (DHORD6)
   (S)-Dihydroorotate + NAD+ -> H+ + NADH + Orotate  (cytosol)
   Genes: k141_63_37

7. Deoxyribokinase (DRBK_1)
   ATP + Deoxyribose -> 2-Deoxy-D-ribose 5-phosphate + ADP + H+  (cytosol)
   Genes: k141_44_27

8. DUTP diphosphatase (DUTPDP_1)
   DUTP + H2O -> DUMP + Diphosphate + H+  (cytosol)
   Genes: k141_63_79

9. Glutamyl-tRNA synthetase (GLUTRS_3)
   ATP + L-Glutamate + TRNA (Glu) -> AMP + L-Glutamyl-tRNA(Glu) + Diphosphate  (cytosol)
   Genes: k141_16_21

10. 5-Methylcytosine aminohydrolase (MCSNAH), EC 3.5.4.1
   5-Methylcytosine + H2O + H+ -> Ammonium + Thymine  (cytosol)
   Genes: k141_46_44
   Rhea 30759, 30760; KEGG R01411; MetaNetX MNXR101425

11. NAD kinase dTTP (NADKd)
   DTTP + NAD+ <-> DTDP + NADP+ + H+  (cytosol)
   Genes: k141_17_116

12. Nucleoside triphosphate pyrophosphorylase (ditp) (NTPP10_1)
   DITP(4-) + H2O -> DIMP C10H12N4O7P + Diphosphate + H+  (cytosol)
   Genes: k141_74_100

13. Nucleoside triphosphate pyrophosphorylase (xtp) (NTPP11_1)
   H2O + XTP -> Diphosphate + Xanthosine 5'-phosphate + H+  (cytosol)
   Genes: k141_74_100

14. Nucleoside triphosphate pyrophosphorylase (dgtp) (NTPP1_1)
   DGTP + H2O -> DGMP + Diphosphate + H+  (cytosol)
   Genes: k141_74_100

15. Nucleoside triphosphate pyrophosphorylase (gtp) (NTPP2_1)
   GTP + H2O -> GMP + Diphosphate + H+  (cytosol)
   Genes: k141_74_100

16. Nucleoside triphosphate pyrophosphorylase (utp) (NTPP8_1)
   H2O + UTP -> Diphosphate + UMP + H+  (cytosol)
   Genes: k141_74_100

17. Nucleoside triphosphate pyrophosphorylase (itp) (NTPP9_1)
   H2O + ITP -> IMP + Diphosphate + H+  (cytosol)
   Genes: k141_74_100

18. ITP cytidine 5'-phosphotransferase (UUPP)
   Cytidine + ITP -> CMP + IDP + H+  (cytosol)
   Genes: k141_59_13

Genes: k141_66_62, k141_12_31, k141_28_7, k141_13_29, k141_63_37, k141_44_27, k141_63_79, k141_16_21, k141_46_44, k141_17_116, k141_74_100, k141_59_13